Biosynthesis of secondary metabolites - Streptomyces griseorubiginosus (part 1 of 3)
KEGG pathway sge01110
Organism: Streptomyces griseorubiginosus (Prokaryotes > Bacteria > Actinomycetota > Streptomyces)
Derived from the reference map by orthology, which does not show that the pathway is active here.
Class: Pathway map

Valine/isoleucine biosynthesis, pyruvate => valine / 2-oxobutanoate => isoleucine (module M00019, complete in this genome):
(1) Pyruvate <=> (S)-2-Acetolactate. (S)-2-Acetolactate + CO2 <=> 2 Pyruvate (R00226, EC 2.2.1.6). Catalysed by acetolactate synthase I/II/III large subunit: ilvB1 (DWG14_02557), ilvB_1 (DWG14_02654), ilvB_2 (DWG14_05340); acetolactate synthase I/III small subunit: ilvH (DWG14_02556).
(2) (S)-2-Acetolactate <=> 3-Hydroxy-3-methyl-2-oxobutanoic acid (R05071, EC 1.1.1.86). Catalysed by ketol-acid reductoisomerase: ilvC (DWG14_02555), DWG14_03943.
(3) 3-Hydroxy-3-methyl-2-oxobutanoic acid <=> (R)-2,3-Dihydroxy-3-methylbutanoate. (R)-2,3-Dihydroxy-3-methylbutanoate + NADP+ <=> 3-Hydroxy-3-methyl-2-oxobutanoic acid + NADPH + H+ (R04440, EC 1.1.1.86). Catalysed by ketol-acid reductoisomerase: ilvC, DWG14_03943.
- Alternative to steps 2-3: (S)-2-Acetolactate => (R)-2,3-Dihydroxy-3-methylbutanoate. (R)-2,3-Dihydroxy-3-methylbutanoate + NADP+ <=> (S)-2-Acetolactate + NADPH + H+ (R04439, EC 1.1.1.86). Catalysed by ketol-acid reductoisomerase: ilvC, DWG14_03943.
(4) (R)-2,3-Dihydroxy-3-methylbutanoate <=> 3-Methyl-2-oxobutanoic acid. (R)-2,3-Dihydroxy-3-methylbutanoate <=> 3-Methyl-2-oxobutanoic acid + H2O (R04441, EC 4.2.1.9). Catalysed by dihydroxy-acid dehydratase: ilvD (DWG14_03730).
(5) 3-Methyl-2-oxobutanoic acid <=> L-Valine. L-Valine + 2-Oxoglutarate <=> 3-Methyl-2-oxobutanoic acid + L-Glutamate (R01214, EC 2.6.1.42). Catalysed by branched-chain amino acid aminotransferase: ilvE_1 (DWG14_02543), ilvE_2 (DWG14_06945).
(6) New starting compound: 2-Oxobutanoate <=> (S)-2-Aceto-2-hydroxybutanoate. Pyruvate + 2-Oxobutanoate <=> (S)-2-Aceto-2-hydroxybutanoate + CO2 (R08648, EC 2.2.1.6). Catalysed by acetolactate synthase I/II/III large subunit: ilvB1, ilvB_1, ilvB_2; acetolactate synthase I/III small subunit: ilvH.
(7) (S)-2-Aceto-2-hydroxybutanoate <=> (R)-3-Hydroxy-3-methyl-2-oxopentanoate (R05069, EC 1.1.1.86). Catalysed by ketol-acid reductoisomerase: ilvC, DWG14_03943.
(8) (R)-3-Hydroxy-3-methyl-2-oxopentanoate <=> (R)-2,3-Dihydroxy-3-methylpentanoate. (R)-2,3-Dihydroxy-3-methylpentanoate + NADP+ <=> (R)-3-Hydroxy-3-methyl-2-oxopentanoate + NADPH + H+ (R05068, EC 1.1.1.86). Catalysed by ketol-acid reductoisomerase: ilvC, DWG14_03943.
(9) (R)-2,3-Dihydroxy-3-methylpentanoate <=> (S)-3-Methyl-2-oxopentanoic acid. (R)-2,3-Dihydroxy-3-methylpentanoate <=> (S)-3-Methyl-2-oxopentanoic acid + H2O (R05070, EC 4.2.1.9). Catalysed by dihydroxy-acid dehydratase: ilvD.
(10) (S)-3-Methyl-2-oxopentanoic acid <=> L-Isoleucine. L-Isoleucine + 2-Oxoglutarate <=> (S)-3-Methyl-2-oxopentanoic acid + L-Glutamate (R02199, EC 2.6.1.42). Catalysed by branched-chain amino acid aminotransferase: ilvE_1, ilvE_2.

Histidine biosynthesis, PRPP => histidine (module M00026, complete in this genome):
(1) 5-Phospho-alpha-D-ribose 1-diphosphate <=> 1-(5-Phospho-D-ribosyl)-ATP. 1-(5-Phospho-D-ribosyl)-ATP + Diphosphate <=> ATP + 5-Phospho-alpha-D-ribose 1-diphosphate (R01071, EC 2.4.2.17). Catalysed by ATP phosphoribosyltransferase: hisG (DWG14_07054).
(2) 1-(5-Phospho-D-ribosyl)-ATP <=> Phosphoribosyl-AMP. 1-(5-Phospho-D-ribosyl)-ATP + H2O <=> Phosphoribosyl-AMP + Diphosphate (R04035, EC 3.6.1.31). Catalysed by phosphoribosyl-ATP pyrophosphohydrolase: hisE (DWG14_07053).
(3) Phosphoribosyl-AMP <=> 5-(5-Phospho-D-ribosylaminoformimino)-1-(5-phosphoribosyl)-imidazole-4-carboxamide. Phosphoribosyl-AMP + H2O <=> 5-(5-Phospho-D-ribosylaminoformimino)-1-(5-phosphoribosyl)-imidazole-4-carboxamide (R04037, EC 3.5.4.19). Catalysed by phosphoribosyl-AMP cyclohydrolase: hisI (DWG14_06307).
(4) 5-(5-Phospho-D-ribosylaminoformimino)-1-(5-phosphoribosyl)-imidazole-4-carboxamide <=> N-(5'-Phospho-D-1'-ribulosylformimino)-5-amino-1-(5''-phospho-D-ribosyl)-4-imidazolecarboxamide (R04640, EC 5.3.1.16). Catalysed by phosphoribosyl isomerase A: priA_1 (DWG14_06301).
(5) N-(5'-Phospho-D-1'-ribulosylformimino)-5-amino-1-(5''-phospho-D-ribosyl)-4-imidazolecarboxamide <=> D-erythro-1-(Imidazol-4-yl)glycerol 3-phosphate. N-(5'-Phospho-D-1'-ribulosylformimino)-5-amino-1-(5''-phospho-D-ribosyl)-4-imidazolecarboxamide + L-Glutamine <=> D-erythro-1-(Imidazol-4-yl)glycerol 3-phosphate + 1-(5'-Phosphoribosyl)-5-amino-4-imidazolecarboxamide + L-Glutamate (R04558, EC 4.3.2.10). Catalysed by imidazole glycerol-phosphate synthase subunit HisF: hisF (DWG14_06303); imidazole glycerol-phosphate synthase subunit HisH: hisH (DWG14_06300).
(6) D-erythro-1-(Imidazol-4-yl)glycerol 3-phosphate <=> 3-(Imidazol-4-yl)-2-oxopropyl phosphate. D-erythro-1-(Imidazol-4-yl)glycerol 3-phosphate <=> 3-(Imidazol-4-yl)-2-oxopropyl phosphate + H2O (R03457, EC 4.2.1.19). Catalysed by imidazoleglycerol-phosphate dehydratase: hisB (DWG14_06298).
(7) 3-(Imidazol-4-yl)-2-oxopropyl phosphate <=> L-Histidinol phosphate. L-Histidinol phosphate + 2-Oxoglutarate <=> 3-(Imidazol-4-yl)-2-oxopropyl phosphate + L-Glutamate (R03243, EC 2.6.1.9). Catalysed by histidinol-phosphate aminotransferase: pat (DWG14_04308), hisC (DWG14_06297), DWG14_06547.
(8) L-Histidinol phosphate <=> L-Histidinol. L-Histidinol phosphate + H2O <=> L-Histidinol + Orthophosphate (R03013, EC 3.1.3.15). Catalysed by histidinol-phosphatase: hisN (DWG14_02935).
(9) L-Histidinol <=> L-Histidinal. L-Histidinol + NAD+ <=> L-Histidinal + NADH + H+ (R03012, EC 1.1.1.23). Catalysed by histidinol dehydrogenase: hisD (DWG14_06296).
(10) L-Histidinal <=> L-Histidine. L-Histidinal + H2O + NAD+ <=> L-Histidine + NADH + H+ (R01163, EC 1.1.1.23). Catalysed by histidinol dehydrogenase: hisD.

C5 isoprenoid biosynthesis, non-mevalonate pathway (module M00096, complete in this genome):
(1) D-Glyceraldehyde 3-phosphate + Pyruvate <=> 1-Deoxy-D-xylulose 5-phosphate. Pyruvate + D-Glyceraldehyde 3-phosphate <=> 1-Deoxy-D-xylulose 5-phosphate + CO2 (R05636, EC 2.2.1.7). Catalysed by 1-deoxy-D-xylulose-5-phosphate synthase: dxs_2 (DWG14_01397), dxs_3 (DWG14_02098).
(2) 1-Deoxy-D-xylulose 5-phosphate <=> 2-C-Methyl-D-erythritol 4-phosphate. 2-C-Methyl-D-erythritol 4-phosphate + NADP+ <=> 1-Deoxy-D-xylulose 5-phosphate + NADPH + H+ (R05688, EC 1.1.1.267). Catalysed by 1-deoxy-D-xylulose-5-phosphate reductoisomerase: dxr (DWG14_02378).
(3) 2-C-Methyl-D-erythritol 4-phosphate <=> 4-(Cytidine 5'-diphospho)-2-C-methyl-D-erythritol. 2-C-Methyl-D-erythritol 4-phosphate + CTP <=> 4-(Cytidine 5'-diphospho)-2-C-methyl-D-erythritol + Diphosphate (R05633, EC 2.7.7.60). Catalysed by 2-C-methyl-D-erythritol 4-phosphate cytidylyltransferase: ispD (DWG14_04618).
(4) 4-(Cytidine 5'-diphospho)-2-C-methyl-D-erythritol <=> 2-Phospho-4-(cytidine 5'-diphospho)-2-C-methyl-D-erythritol. 4-(Cytidine 5'-diphospho)-2-C-methyl-D-erythritol + ATP <=> 2-Phospho-4-(cytidine 5'-diphospho)-2-C-methyl-D-erythritol + ADP (R05634, EC 2.7.1.148). Catalysed by 4-diphosphocytidyl-2-C-methyl-D-erythritol kinase: ispE (DWG14_04913).
(5) 2-Phospho-4-(cytidine 5'-diphospho)-2-C-methyl-D-erythritol <=> 2-C-Methyl-D-erythritol 2,4-cyclodiphosphate. 2-Phospho-4-(cytidine 5'-diphospho)-2-C-methyl-D-erythritol <=> 2-C-Methyl-D-erythritol 2,4-cyclodiphosphate + CMP (R05637, EC 4.6.1.12). Catalysed by 2-C-methyl-D-erythritol 2,4-cyclodiphosphate synthase: ispF (DWG14_04619).
(6) 2-C-Methyl-D-erythritol 2,4-cyclodiphosphate <=> 1-Hydroxy-2-methyl-2-butenyl 4-diphosphate. 2-C-Methyl-D-erythritol 2,4-cyclodiphosphate + 2 Reduced ferredoxin <=> 1-Hydroxy-2-methyl-2-butenyl 4-diphosphate + H2O + 2 Oxidized ferredoxin (R08689, EC 1.17.7.1). Catalysed by (E)-4-hydroxy-3-methylbut-2-enyl-diphosphate synthase: ispG_1 (DWG14_01398), ispG_2 (DWG14_02375). Alternatively: 1-Hydroxy-2-methyl-2-butenyl 4-diphosphate + H2O + Oxidized flavodoxin <=> 2-C-Methyl-D-erythritol 2,4-cyclodiphosphate + Reduced flavodoxin (R10859, EC 1.17.7.3). Catalysed by (E)-4-hydroxy-3-methylbut-2-enyl-diphosphate synthase: ispG_1, ispG_2.
(7) 1-Hydroxy-2-methyl-2-butenyl 4-diphosphate <=> Isopentenyl diphosphate. 1-Hydroxy-2-methyl-2-butenyl 4-diphosphate + 2 Reduced ferredoxin + 2 H+ <=> Isopentenyl diphosphate + 2 Oxidized ferredoxin + H2O (R05884, EC 1.17.7.4). Catalysed by 4-hydroxy-3-methylbut-2-en-1-yl diphosphate reductase: ispH1 (DWG14_03060).
(8) Isopentenyl diphosphate <=> Dimethylallyl diphosphate (R01123, EC 5.3.3.2). Catalysed by isopentenyl-diphosphate Delta-isomerase: idi (DWG14_01416).

Siroheme biosynthesis, glutamyl-tRNA => siroheme (module M00846, complete in this genome):
(1) L-Glutamyl-tRNA(Glu) <=> (S)-4-Amino-5-oxopentanoate. L-Glutamyl-tRNA(Glu) + NADPH + H+ <=> (S)-4-Amino-5-oxopentanoate + tRNA(Glu) + NADP+ (R04109, EC 1.2.1.70). Catalysed by glutamyl-tRNA reductase: hemA_1 (DWG14_03702).
(2) (S)-4-Amino-5-oxopentanoate <=> 5-Aminolevulinate. 5-Aminolevulinate <=> (S)-4-Amino-5-oxopentanoate (R02272, EC 5.4.3.8). Catalysed by glutamate-1-semialdehyde 2,1-aminomutase: kat (DWG14_01263), hemL (DWG14_03620).
(3) 5-Aminolevulinate <=> Porphobilinogen. 2 5-Aminolevulinate <=> Porphobilinogen + 2 H2O (R00036, EC 4.2.1.24). Catalysed by porphobilinogen synthase: hemB (DWG14_03699).
(4) Porphobilinogen <=> Hydroxymethylbilane. 4 Porphobilinogen + H2O <=> Hydroxymethylbilane + 4 Ammonia (R00084, EC 2.5.1.61). Catalysed by hydroxymethylbilane synthase: hemC_1 (DWG14_03701), hemC_2 (DWG14_07970).
(5) Hydroxymethylbilane <=> Uroporphyrinogen III. Hydroxymethylbilane <=> Uroporphyrinogen III + H2O (R03165, EC 4.2.1.75). Catalysed by uroporphyrinogen-III synthase: DWG14_05150; uroporphyrinogen III methyltransferase / synthase: nasF (DWG14_03700).
(6) Uroporphyrinogen III <=> Precorrin 2. 2 S-Adenosyl-L-methionine + Uroporphyrinogen III <=> 2 S-Adenosyl-L-homocysteine + Precorrin 2 (R03194, EC 2.1.1.107). Catalysed by uroporphyrin-III C-methyltransferase / precorrin-2 dehydrogenase / sirohydrochlorin ferrochelatase: cysG (DWG14_06932); uroporphyrinogen III methyltransferase / synthase: nasF.
(7) Precorrin 2 <=> Sirohydrochlorin. Precorrin 2 + NAD+ <=> Sirohydrochlorin + NADH + H+ (R03947, EC 1.3.1.76). Catalysed by uroporphyrin-III C-methyltransferase / precorrin-2 dehydrogenase / sirohydrochlorin ferrochelatase: cysG.
(8) Sirohydrochlorin <=> Siroheme. Siroheme + 2 H+ <=> Fe2+ + Sirohydrochlorin (R02864, EC 4.99.1.4). Catalysed by uroporphyrin-III C-methyltransferase / precorrin-2 dehydrogenase / sirohydrochlorin ferrochelatase: cysG.

Threonine biosynthesis, aspartate => homoserine => threonine (module M00018, complete in this genome):
(1) L-Aspartate <=> 4-Phospho-L-aspartate. ATP + L-Aspartate <=> ADP + 4-Phospho-L-aspartate (R00480, EC 2.7.2.4). Catalysed by aspartate kinase: ask (DWG14_03911).
(2) 4-Phospho-L-aspartate <=> L-Aspartate 4-semialdehyde. L-Aspartate 4-semialdehyde + Orthophosphate + NADP+ <=> 4-Phospho-L-aspartate + NADPH + H+ (R02291, EC 1.2.1.11). Catalysed by aspartate-semialdehyde dehydrogenase: asd_1 (DWG14_03910), asd_2 (DWG14_05483).
(3) L-Aspartate 4-semialdehyde <=> L-Homoserine. L-Homoserine + NAD+ <=> L-Aspartate 4-semialdehyde + NADH + H+ (R01773, EC 1.1.1.3). Catalysed by homoserine dehydrogenase: hom (DWG14_02789). Alternatively: L-Homoserine + NADP+ <=> L-Aspartate 4-semialdehyde + NADPH + H+ (R01775, EC 1.1.1.3). Catalysed by homoserine dehydrogenase: hom.
(4) L-Homoserine <=> O-Phospho-L-homoserine. ATP + L-Homoserine <=> ADP + O-Phospho-L-homoserine (R01771, EC 2.7.1.39). Catalysed by homoserine kinase: thrB (DWG14_02787).
(5) O-Phospho-L-homoserine <=> L-Threonine. O-Phospho-L-homoserine + H2O <=> L-Threonine + Orthophosphate (R01466, EC 4.2.3.1). Catalysed by threonine synthase: thrC_1 (DWG14_02788), thrC_2 (DWG14_04665).

Lycopene biosynthesis, geranylgeranyl-PP => lycopene (module M00097, complete in this genome):
(1) Geranylgeranyl diphosphate <=> Prephytoene diphosphate. 2 Geranylgeranyl diphosphate <=> Diphosphate + Prephytoene diphosphate (R02065, EC 2.5.1.32). Catalysed by 15-cis-phytoene synthase: crtB_1 (DWG14_00747), crtB_2 (DWG14_01405), crtB_4 (DWG14_07713).
(2) Prephytoene diphosphate <=> 15-cis-Phytoene. Prephytoene diphosphate <=> Diphosphate + 15-cis-Phytoene (R04218, EC 2.5.1.32). Catalysed by 15-cis-phytoene synthase: crtB_1, crtB_2, crtB_4.
(3) 15-cis-Phytoene <=> 15,9'-dicis-Phytofluene. Reaction R09653. No gene is listed for this step.
(4) 15,9'-dicis-Phytofluene <=> 9,15,9'-tricis-zeta-Carotene. Reaction R09654. No gene is listed for this step.
(5) 9,15,9'-tricis-zeta-Carotene <=> 9,9'-dicis-zeta-Carotene. Reaction R09655. No gene is listed for this step.
(6) 9,9'-dicis-zeta-Carotene <=> 7,9,9'-tricis-Neurosporene. Reaction R09656. No gene is listed for this step.
(7) 7,9,9'-tricis-Neurosporene <=> 7,9,7',9'-tetracis-Lycopene. Reaction R09658. No gene is listed for this step.
(8) 7,9,7',9'-tetracis-Lycopene <=> Lycopene. Reaction R07512. No gene is listed for this step.
(9) From the product of step 2: 15-cis-Phytoene <=> all-trans-Phytofluene. 15-cis-Phytoene + Acceptor <=> all-trans-Phytofluene + Reduced acceptor (R09692, EC 1.3.99.28, 1.3.99.29, 1.3.99.31). Catalysed by phytoene desaturase: crtI_1 (DWG14_00746).
(10) all-trans-Phytofluene <=> all-trans-zeta-Carotene. all-trans-Phytofluene + Acceptor <=> all-trans-zeta-Carotene + Reduced acceptor (R04787, EC 1.3.99.28, 1.3.99.29, 1.3.99.31). Catalysed by phytoene desaturase: crtI_1.
(11) all-trans-zeta-Carotene <=> all-trans-Neurosporene. all-trans-zeta-Carotene + Reduced acceptor + Oxygen <=> all-trans-Neurosporene + 2 H2O + Acceptor (R04798, EC 1.3.99.26, 1.3.99.28, 1.3.99.31). Catalysed by phytoene desaturase: crtI_1.
(12) all-trans-Neurosporene <=> Lycopene. all-trans-Neurosporene + Reduced acceptor + Oxygen <=> Lycopene + Acceptor + 2 H2O (R04800, EC 1.3.99.26, 1.3.99.31). Catalysed by phytoene desaturase: crtI_1.

Ornithine-ammonia cycle (module M00978, complete in this genome):
(1) Ammonia <=> L-Glutamine. ATP + L-Glutamate + Ammonia <=> ADP + Orthophosphate + L-Glutamine (R00253, EC 6.3.1.2). Catalysed by glutamine synthetase: glnA_1 (DWG14_00349), glnA_2 (DWG14_01362), glnA_3 (DWG14_06077), glnII (DWG14_06109), glnA_4 (DWG14_06127), ipuC (DWG14_06870).
(2) L-Glutamine <=> Carbamoyl phosphate. 2 ATP + L-Glutamine + HCO3- + H2O <=> 2 ADP + Orthophosphate + L-Glutamate + Carbamoyl phosphate (R00575, EC 6.3.5.5). Catalysed by carbamoyl-phosphate synthase large subunit: carB_2 (DWG14_07015); carbamoyl-phosphate synthase small subunit: carA_1 (DWG14_07014).
(3) Carbamoyl phosphate <=> L-Citrulline. Carbamoyl phosphate + L-Ornithine <=> Orthophosphate + L-Citrulline (R01398, EC 2.1.3.3). Catalysed by ornithine carbamoyltransferase: argF (DWG14_02135).
(4) L-Citrulline <=> N-(L-Arginino)succinate. ATP + L-Citrulline + L-Aspartate <=> AMP + Diphosphate + N-(L-Arginino)succinate (R01954, EC 6.3.4.5). Catalysed by argininosuccinate synthase: argG (DWG14_02270).
(5) N-(L-Arginino)succinate <=> L-Arginine. N-(L-Arginino)succinate <=> Fumarate + L-Arginine (R01086, EC 4.3.2.1). Catalysed by argininosuccinate lyase: argH (DWG14_06915).
(6) L-Arginine <=> CO2 + Ammonia. L-Arginine + 2 H2O <=> L-Ornithine + CO2 + 2 Ammonia (R13308, EC 3.5.3.27). Catalysed by arginine dihydrolase: DWG14_07270.

Pantothenate biosynthesis, valine/L-aspartate => pantothenate (module M00119, complete in this genome):
(1) L-Valine <=> 3-Methyl-2-oxobutanoic acid. Reaction R01214 (ilvE_1, ilvE_2), as in step 5 of module M00019.
(2) 3-Methyl-2-oxobutanoic acid <=> 2-Dehydropantoate. 5,10-Methylenetetrahydrofolate + 3-Methyl-2-oxobutanoic acid + H2O <=> Tetrahydrofolate + 2-Dehydropantoate (R01226, EC 2.1.2.11). Catalysed by 3-methyl-2-oxobutanoate hydroxymethyltransferase: panB (DWG14_06070).
(3) 2-Dehydropantoate <=> (R)-Pantoate. (R)-Pantoate + NADP+ <=> 2-Dehydropantoate + NADPH + H+ (R02472, EC 1.1.1.169). Catalysed by 2-dehydropantoate 2-reductase: DWG14_01622, DWG14_01982.
(4) New starting compound: L-Aspartate <=> beta-Alanine. L-Aspartate <=> beta-Alanine + CO2 (R00489, EC 4.1.1.11, 4.1.1.15). Catalysed by aspartate 1-decarboxylase: panD (DWG14_01211); glutamate decarboxylase: gadA (DWG14_01866), gadB (DWG14_03793).
(5) (R)-Pantoate + beta-Alanine <=> Pantothenate. ATP + (R)-Pantoate + beta-Alanine <=> AMP + Diphosphate + Pantothenate (R02473, EC 6.3.2.1). Catalysed by pantoate--beta-alanine ligase: panC (DWG14_03762).

Deferoxamine biosynthesis, lysine => deferoxamine E/B (module M01053, complete in this genome):
(1) L-Lysine <=> Cadaverine. L-Lysine <=> Cadaverine + CO2 (R00462, EC 4.1.1.18). Catalysed by lysine decarboxylase: ddc_1 (DWG14_05326).
(2) Cadaverine => N-Hydroxycadaverine. Cadaverine + FADH2 + Oxygen <=> N-Hydroxycadaverine + FAD + H2O (R13598, EC 1.14.13.-). Catalysed by putrescine/cadaverine/1,3-diaminopropane N-hydroxylase: iucD_1 (DWG14_05325), iucD_3 (DWG14_06338).
(3) N-Hydroxycadaverine => N1-Hydroxy-N1-succinylcadaverine. N-Hydroxycadaverine + Succinyl-CoA <=> N1-Hydroxy-N1-succinylcadaverine + CoA (R13599, EC 2.3.1.-). Catalysed by hydroxycadaverine acyltransferase: iucB_3 (DWG14_05324).
(4) N1-Hydroxy-N1-succinylcadaverine => Desferrioxamine G1. 3 N1-Hydroxy-N1-succinylcadaverine + ATP <=> Desferrioxamine G1 + Diphosphate + AMP + H2O (R13601, EC 6.3.2.-). Catalysed by desferrioxamine E synthetase: iucC (DWG14_05323).
(5) Desferrioxamine G1 => Desferrioxamine E. Desferrioxamine G1 + ATP <=> Desferrioxamine E + Diphosphate + AMP (R13602, EC 2.3.1.-). Catalysed by desferrioxamine E synthetase: iucC.
(6) From the product of step 2: N-Hydroxycadaverine => N-Hydroxy-N-acetylcadaverine. N-Hydroxycadaverine + Acetyl-CoA <=> N-Hydroxy-N-acetylcadaverine + CoA (R13600). Catalysed by hydroxycadaverine acyltransferase: iucB_3.
(7) N-Hydroxy-N-acetylcadaverine + N1-Hydroxy-N1-succinylcadaverine => Deferoxamine. Reaction R13603. No gene is listed for this step.

Leucine biosynthesis, 2-oxoisovalerate => 2-oxoisocaproate (module M00432, complete in this genome):
(1) 3-Methyl-2-oxobutanoic acid + Acetyl-CoA <=> alpha-Isopropylmalate. alpha-Isopropylmalate + CoA <=> Acetyl-CoA + 3-Methyl-2-oxobutanoic acid + H2O (R01213, EC 2.3.3.13). Catalysed by 2-isopropylmalate synthase: cimA (DWG14_02537), leuA_1 (DWG14_02678), leuA_2 (DWG14_05661).
(2) alpha-Isopropylmalate <=> (2R,3S)-3-Isopropylmalate. alpha-Isopropylmalate <=> 2-Isopropylmaleate + H2O (R03968, EC 4.2.1.33). Catalysed by 3-isopropylmalate/(R)-2-methylmalate dehydratase large subunit: leuC (DWG14_02505); 3-isopropylmalate/(R)-2-methylmalate dehydratase small subunit: leuD (DWG14_02504). Then: (2R,3S)-3-Isopropylmalate <=> 2-Isopropylmaleate + H2O (R04001, EC 4.2.1.33). Catalysed by 3-isopropylmalate/(R)-2-methylmalate dehydratase large subunit: leuC; 3-isopropylmalate/(R)-2-methylmalate dehydratase small subunit: leuD.
(3) (2R,3S)-3-Isopropylmalate => 4-Methyl-2-oxopentanoate. (2R,3S)-3-Isopropylmalate + NAD+ <=> (2S)-2-Isopropyl-3-oxosuccinate + NADH + H+ (R04426, EC 1.1.1.85). Catalysed by 3-isopropylmalate dehydrogenase: leuB (DWG14_02544). Then: 4-Methyl-2-oxopentanoate + CO2 <=> (2S)-2-Isopropyl-3-oxosuccinate (R01652). Non-enzymatic.

dTDP-L-Rha biosynthesis, Glc-1P => dTDP-L-Rha (module M00793, complete in this genome):
(1) D-Glucose 1-phosphate <=> dTDP-glucose. dTTP + D-Glucose 1-phosphate <=> Diphosphate + dTDP-glucose (R02328, EC 2.7.7.24). Catalysed by glucose-1-phosphate thymidylyltransferase: rmlA (DWG14_05576).
(2) dTDP-glucose <=> dTDP-4-oxo-6-deoxy-D-glucose. dTDP-glucose <=> dTDP-4-oxo-6-deoxy-D-glucose + H2O (R06513, EC 4.2.1.46). Catalysed by dTDP-glucose 4,6-dehydratase: strE_1 (DWG14_01331), strE_2 (DWG14_05577).
(3) dTDP-4-oxo-6-deoxy-D-glucose <=> dTDP-4-dehydro-beta-L-rhamnose (R06514, EC 5.1.3.13). Catalysed by dTDP-4-dehydrorhamnose 3,5-epimerase: rmlC (DWG14_01264), strM (DWG14_05580).
(4) dTDP-4-dehydro-beta-L-rhamnose <=> dTDP-L-rhamnose. dTDP-L-rhamnose + NADP+ <=> dTDP-4-dehydro-beta-L-rhamnose + NADPH + H+ (R02777, EC 1.1.1.133). Catalysed by dTDP-4-dehydrorhamnose reductase: strL (DWG14_05578).

C10-C20 isoprenoid biosynthesis, bacteria (module M00364, complete in this genome):
(1) Dimethylallyl diphosphate + Isopentenyl diphosphate <=> Geranyl diphosphate. Dimethylallyl diphosphate + Isopentenyl diphosphate <=> Diphosphate + Geranyl diphosphate (R01658, EC 2.5.1.1). Catalysed by geranylgeranyl diphosphate synthase, type I: DWG14_00745, DWG14_01402, DWG14_02886, DWG14_07907.
(2) Geranyl diphosphate + Isopentenyl diphosphate <=> trans,trans-Farnesyl diphosphate. Geranyl diphosphate + Isopentenyl diphosphate <=> Diphosphate + trans,trans-Farnesyl diphosphate (R02003, EC 2.5.1.10). Catalysed by geranylgeranyl diphosphate synthase, type I: DWG14_00745, DWG14_01402, DWG14_02886, DWG14_07907.
(3) trans,trans-Farnesyl diphosphate + Isopentenyl diphosphate <=> Geranylgeranyl diphosphate. trans,trans-Farnesyl diphosphate + Isopentenyl diphosphate <=> Diphosphate + Geranylgeranyl diphosphate (R02061, EC 2.5.1.29). Catalysed by geranylgeranyl diphosphate synthase, type I: DWG14_00745, DWG14_01402, DWG14_02886, DWG14_07907.

Heme biosynthesis, plants and bacteria, glutamate => heme (module M00121, partly present):
(1) L-Glutamate <=> L-Glutamyl-tRNA(Glu). tRNA(Glu) + L-Glutamate + ATP <=> L-Glutamyl-tRNA(Glu) + Diphosphate + AMP (R05578, EC 6.1.1.17). Catalysed by glutamyl-tRNA synthetase: gltX (DWG14_02514).
(2) L-Glutamyl-tRNA(Glu) <=> (S)-4-Amino-5-oxopentanoate. Reaction R04109 (hemA_1), as in step 1 of module M00846.
(3) (S)-4-Amino-5-oxopentanoate <=> 5-Aminolevulinate. Reaction R02272 (kat, hemL), as in step 2 of module M00846.
(4) 5-Aminolevulinate <=> Porphobilinogen. Reaction R00036 (hemB), as in step 3 of module M00846.
(5) Porphobilinogen <=> Hydroxymethylbilane. Reaction R00084 (hemC_1, hemC_2), as in step 4 of module M00846.
(6) Hydroxymethylbilane <=> Uroporphyrinogen III. Reaction R03165 (DWG14_05150, nasF), as in step 5 of module M00846.
(7) Uroporphyrinogen III <=> Coproporphyrinogen III. Uroporphyrinogen III <=> Coproporphyrinogen III + 4 CO2 (R03197, EC 4.1.1.37). Catalysed by uroporphyrinogen decarboxylase: hemE (DWG14_02085).
(8) Coproporphyrinogen III <=> Protoporphyrinogen IX. Reaction R03220 or R06895. No gene is listed for this step.
(9) Protoporphyrinogen IX <=> Protoporphyrin. Protoporphyrinogen IX + 3 Oxygen <=> Protoporphyrin + 3 Hydrogen peroxide (R03222, EC 1.3.3.4). Catalysed by protoporphyrinogen/coproporphyrinogen III oxidase: hemY (DWG14_02080). Alternatively: Protoporphyrinogen IX + 3 Quinone <=> Protoporphyrin + 3 Hydroquinone (R09489, EC 1.3.5.3). Catalysed by menaquinone-dependent protoporphyrinogen oxidase: DWG14_00284.
(10) Protoporphyrin <=> Heme. Protoporphyrin + Fe2+ <=> Heme + 2 H+ (R00310, EC 4.98.1.1). Catalysed by protoporphyrin/coproporphyrin ferrochelatase: hemH (DWG14_02183).

Lysine biosynthesis, DAP aminotransferase pathway, aspartate => lysine (module M00527, partly present):
(1) L-Aspartate <=> 4-Phospho-L-aspartate. Reaction R00480 (ask), as in step 1 of module M00018.
(2) 4-Phospho-L-aspartate <=> L-Aspartate 4-semialdehyde. Reaction R02291 (asd_1, asd_2), as in step 2 of module M00018.
(3) L-Aspartate 4-semialdehyde <=> (2S,4S)-4-Hydroxy-2,3,4,5-tetrahydrodipicolinate. L-Aspartate 4-semialdehyde + Pyruvate <=> (2S,4S)-4-Hydroxy-2,3,4,5-tetrahydrodipicolinate + H2O (R10147, EC 4.3.3.7). Catalysed by 4-hydroxy-tetrahydrodipicolinate synthase: dapA_2 (DWG14_02314), yagE (DWG14_05666), dapA_3 (DWG14_06470), DWG14_06508.
(4) (2S,4S)-4-Hydroxy-2,3,4,5-tetrahydrodipicolinate <=> 2,3,4,5-Tetrahydrodipicolinate. 2,3,4,5-Tetrahydrodipicolinate + NAD+ + H2O <=> (2S,4S)-4-Hydroxy-2,3,4,5-tetrahydrodipicolinate + NADH + H+ (R04198, EC 1.17.1.8). Catalysed by 4-hydroxy-tetrahydrodipicolinate reductase: dapB (DWG14_02319). Alternatively: 2,3,4,5-Tetrahydrodipicolinate + NADP+ + H2O <=> (2S,4S)-4-Hydroxy-2,3,4,5-tetrahydrodipicolinate + NADPH + H+ (R04199, EC 1.17.1.8). Catalysed by 4-hydroxy-tetrahydrodipicolinate reductase: dapB.
(5) 2,3,4,5-Tetrahydrodipicolinate <=> LL-2,6-Diaminoheptanedioate. Reaction R07613. No gene is listed for this step.
(6) LL-2,6-Diaminoheptanedioate <=> meso-2,6-Diaminoheptanedioate (R02735, EC 5.1.1.7). Catalysed by diaminopimelate epimerase: dapF (DWG14_02248).
(7) meso-2,6-Diaminoheptanedioate <=> L-Lysine. meso-2,6-Diaminoheptanedioate <=> L-Lysine + CO2 (R00451, EC 4.1.1.20). Catalysed by diaminopimelate decarboxylase: lysA_1 (DWG14_02790), lysA_2 (DWG14_05005), lysA_3 (DWG14_08224).

Shikimate pathway, phosphoenolpyruvate + erythrose-4P => chorismate (module M00022, partly present):
(1) Phosphoenolpyruvate + D-Erythrose 4-phosphate <=> 2-Dehydro-3-deoxy-D-arabino-heptonate 7-phosphate. Phosphoenolpyruvate + D-Erythrose 4-phosphate + H2O <=> 2-Dehydro-3-deoxy-D-arabino-heptonate 7-phosphate + Orthophosphate (R01826, EC 2.5.1.54). Catalysed by 3-deoxy-7-phosphoheptulonate synthase: aroH_1 (DWG14_06213).
(2) 2-Dehydro-3-deoxy-D-arabino-heptonate 7-phosphate <=> 3-Dehydroquinate. 2-Dehydro-3-deoxy-D-arabino-heptonate 7-phosphate <=> 3-Dehydroquinate + Orthophosphate (R03083, EC 4.2.3.4). Catalysed by 3-dehydroquinate synthase: aroB (DWG14_07004).
(3) 3-Dehydroquinate <=> 3-Dehydroshikimate. 3-Dehydroquinate <=> 3-Dehydroshikimate + H2O (R03084, EC 4.2.1.10). Catalysed by 3-dehydroquinate dehydratase II: aroQ (DWG14_06409).
(4) 3-Dehydroshikimate <=> Shikimate. Reaction R02413. No gene is listed for this step.
(5) Shikimate <=> Shikimate 3-phosphate. ATP + Shikimate <=> ADP + Shikimate 3-phosphate (R02412, EC 2.7.1.71). Catalysed by shikimate kinase: aroK (DWG14_07003).
(6) Shikimate 3-phosphate <=> 5-O-(1-Carboxyvinyl)-3-phosphoshikimate. Phosphoenolpyruvate + Shikimate 3-phosphate <=> Orthophosphate + 5-O-(1-Carboxyvinyl)-3-phosphoshikimate (R03460, EC 2.5.1.19). Catalysed by 3-phosphoshikimate 1-carboxyvinyltransferase: aroA_1 (DWG14_02931), aroA_2 (DWG14_05361).
(7) 5-O-(1-Carboxyvinyl)-3-phosphoshikimate <=> Chorismate. 5-O-(1-Carboxyvinyl)-3-phosphoshikimate <=> Chorismate + Orthophosphate (R01714, EC 4.2.3.5). Catalysed by chorismate synthase: aroC (DWG14_07002).

Tryptophan biosynthesis, chorismate => tryptophan (module M00023, partly present):
(1) Chorismate <=> Anthranilate. Chorismate + Ammonia <=> Anthranilate + Pyruvate + H2O (R00985, EC 4.1.3.27). Catalysed by anthranilate synthase component I: trpE_2 (DWG14_06308). Alternatively: Chorismate + L-Glutamine <=> Anthranilate + Pyruvate + L-Glutamate (R00986, EC 4.1.3.27). Catalysed by anthranilate synthase component I: trpE_2.
(2) Anthranilate <=> N-(5-Phospho-D-ribosyl)anthranilate. N-(5-Phospho-D-ribosyl)anthranilate + Diphosphate <=> Anthranilate + 5-Phospho-alpha-D-ribose 1-diphosphate (R01073, EC 2.4.2.18). Catalysed by anthranilate phosphoribosyltransferase: trpD (DWG14_06184).
(3) N-(5-Phospho-D-ribosyl)anthranilate <=> 1-(2-Carboxyphenylamino)-1-deoxy-D-ribulose 5-phosphate (R03509, EC 5.3.1.24). Catalysed by phosphoribosylanthranilate isomerase: trpF (DWG14_04113); phosphoribosyl isomerase A: priA_1.
(4) 1-(2-Carboxyphenylamino)-1-deoxy-D-ribulose 5-phosphate <=> Indoleglycerol phosphate. 1-(2-Carboxyphenylamino)-1-deoxy-D-ribulose 5-phosphate <=> Indoleglycerol phosphate + CO2 + H2O (R03508, EC 4.1.1.48). Catalysed by indole-3-glycerol phosphate synthase: trpC (DWG14_06312).
(5) Indoleglycerol phosphate <=> L-Tryptophan. L-Serine + Indoleglycerol phosphate <=> L-Tryptophan + D-Glyceraldehyde 3-phosphate + H2O (R02722, EC 4.2.1.20). Catalysed by tryptophan synthase alpha chain: trpA (DWG14_06314); tryptophan synthase beta chain: trpB (DWG14_06313).

Riboflavin biosynthesis, plants and bacteria, GTP => riboflavin/FMN/FAD (module M00125, partly present):
(1) GTP <=> 2,5-Diamino-6-(5-phospho-D-ribosylamino)pyrimidin-4(3H)-one. GTP + 4 H2O <=> Formate + 2,5-Diamino-6-(5-phospho-D-ribosylamino)pyrimidin-4(3H)-one + 2 Orthophosphate (R00425, EC 3.5.4.25). Catalysed by GTP cyclohydrolase II: ribBA_1 (DWG14_01561), ribA (DWG14_04483); 3,4-dihydroxy 2-butanone 4-phosphate synthase / GTP cyclohydrolase II: ribBA_2 (DWG14_07051).
(2) 2,5-Diamino-6-(5-phospho-D-ribosylamino)pyrimidin-4(3H)-one <=> 5-Amino-6-(5'-phosphoribosylamino)uracil. Reaction R03459. No gene is listed for this step.
(3) 5-Amino-6-(5'-phosphoribosylamino)uracil <=> 5-Amino-6-(5'-phospho-D-ribitylamino)uracil. Reaction R03458. No gene is listed for this step.
(4) 5-Amino-6-(5'-phospho-D-ribitylamino)uracil <=> 5-Amino-6-(1-D-ribitylamino)uracil. Reaction R07280. No gene is listed for this step.
(5) New starting compound: D-Ribulose 5-phosphate <=> L-3,4-Dihydroxybutan-2-one 4-phosphate. D-Ribulose 5-phosphate <=> L-3,4-Dihydroxybutan-2-one 4-phosphate + Formate (R07281, EC 4.1.99.12). Catalysed by 3,4-dihydroxy 2-butanone 4-phosphate synthase / GTP cyclohydrolase II: ribBA_2.
(6) 5-Amino-6-(1-D-ribitylamino)uracil + L-3,4-Dihydroxybutan-2-one 4-phosphate <=> 6,7-Dimethyl-8-(D-ribityl)lumazine. 5-Amino-6-(1-D-ribitylamino)uracil + L-3,4-Dihydroxybutan-2-one 4-phosphate <=> 6,7-Dimethyl-8-(D-ribityl)lumazine + 2 H2O + Orthophosphate (R04457, EC 2.5.1.78). Catalysed by 6,7-dimethyl-8-ribityllumazine synthase: ribH (DWG14_07052).
(7) 6,7-Dimethyl-8-(D-ribityl)lumazine <=> Riboflavin. 2 6,7-Dimethyl-8-(D-ribityl)lumazine <=> Riboflavin + 5-Amino-6-(1-D-ribitylamino)uracil (R00066, EC 2.5.1.9). Catalysed by riboflavin synthase: ribE (DWG14_07049).
(8) Riboflavin <=> FMN. ATP + Riboflavin <=> ADP + FMN (R00549, EC 2.7.1.26). Catalysed by riboflavin kinase / FMN adenylyltransferase: ribF (DWG14_02360).
(9) FMN <=> FAD. ATP + FMN <=> Diphosphate + FAD (R00161, EC 2.7.7.2). Catalysed by riboflavin kinase / FMN adenylyltransferase: ribF.

Glyoxylate cycle (module M00012, partly present):
(1) Acetyl-CoA + Oxaloacetate <=> Citrate. Citrate + CoA <=> Acetyl-CoA + H2O + Oxaloacetate (R00351, EC 2.3.3.1). Catalysed by citrate synthase: citA_1 (DWG14_02203), citA_2 (DWG14_02204), citA_3 (DWG14_04737), gltA2 (DWG14_05384).
(2) Citrate <=> cis-Aconitate. Citrate <=> cis-Aconitate + H2O (R01325, EC 4.2.1.3). Catalysed by aconitate hydratase A / 2-methylisocitrate dehydratase: acnA (DWG14_02118).
(3) cis-Aconitate <=> Isocitrate. Isocitrate <=> cis-Aconitate + H2O (R01900, EC 4.2.1.3). Catalysed by aconitate hydratase A / 2-methylisocitrate dehydratase: acnA.
(4) Isocitrate <=> Glyoxylate. Reaction R00479. No gene is listed for this step.
(5) Acetyl-CoA + Glyoxylate <=> (S)-Malate. (S)-Malate + CoA <=> Acetyl-CoA + H2O + Glyoxylate (R00472, EC 2.3.3.9). Catalysed by malate synthase: aceB (DWG14_01807).
(6) (S)-Malate <=> Oxaloacetate. (S)-Malate + NAD+ <=> Oxaloacetate + NADH + H+ (R00342, EC 1.1.1.37). Catalysed by malate dehydrogenase: ldhA (DWG14_00486), mdh (DWG14_03312).

Trehalose biosynthesis, D-glucose-1P => trehalose (module M00565, partly present):
(1) D-Glucose 1-phosphate <=> ADP-glucose. ATP + D-Glucose 1-phosphate <=> Diphosphate + ADP-glucose (R00948, EC 2.7.7.27). Catalysed by glucose-1-phosphate adenylyltransferase: glgC_1 (DWG14_01204).
(2) ADP-glucose <=> Amylose. Reaction R02421. No gene is listed for this step.
(3) Amylose <=> Starch (R02110, EC 2.4.1.18). Catalysed by 1,4-alpha-glucan branching enzyme: glgB_1 (DWG14_02705), glgB_2 (DWG14_07956).
(4) Starch <=> Maltodextrin. Starch + n H2O <=> (n+1) Maltodextrin (R11261, EC 3.2.1.68). Catalysed by isoamylase: glgX_1 (DWG14_01998), glgX_2 (DWG14_02688), glgX_3 (DWG14_07962).
(5) Maltodextrin <=> 1-alpha-D-[(1->4)-alpha-D-Glucosyl](n-1)-alpha-D-glucopyranoside (R01824, EC 5.4.99.15). Catalysed by (1->4)-alpha-D-glucan 1-alpha-D-glucosylmutase: treY (DWG14_01999).
(6) 1-alpha-D-[(1->4)-alpha-D-Glucosyl](n-1)-alpha-D-glucopyranoside <=> alpha,alpha-Trehalose. 1-alpha-D-[(1->4)-alpha-D-Glucosyl](n-1)-alpha-D-glucopyranoside + H2O <=> alpha,alpha-Trehalose + Maltodextrin (R11256, EC 3.2.1.141). Catalysed by maltooligosyltrehalose trehalohydrolase: treZ (DWG14_02004).

Phenylalanine biosynthesis, chorismate => phenylpyruvate => phenylalanine (module M00024, partly present):
(1) Chorismate <=> Prephenate (R01715, EC 5.4.99.5). Catalysed by chorismate mutase: tyrA_1 (DWG14_06334); chorismate mutase: DWG14_01093, DWG14_02382, DWG14_03351; chorismate mutase: aroH_2 (DWG14_06661).
(2) Prephenate <=> Phenylpyruvate. Prephenate <=> Phenylpyruvate + H2O + CO2 (R01373, EC 4.2.1.51). Catalysed by prephenate dehydratase: pheA_1 (DWG14_04329), pheA_2 (DWG14_07293).
(3) Phenylpyruvate <=> L-Phenylalanine. L-Phenylalanine + 2-Oxoglutarate <=> Phenylpyruvate + L-Glutamate (R00694, EC 2.6.1.1, 2.6.1.9). Catalysed by aspartate aminotransferase: DWG14_03482; histidinol-phosphate aminotransferase: pat, hisC, DWG14_06547.

Ergothioneine biosynthesis, bacteria, histidine => ergothioneine (module M01062, partly present):
(1) L-Glutamate + L-Cysteine => gamma-L-Glutamyl-L-cysteine. ATP + L-Glutamate + L-Cysteine <=> ADP + Orthophosphate + gamma-L-Glutamyl-L-cysteine (R00894, EC 6.3.2.2). Catalysed by glutamate---cysteine ligase: egtA (DWG14_01144).
(2) New starting compound: L-Histidine => Hercynine. L-Histidine + 3 S-Adenosyl-L-methionine + H+ <=> Hercynine + 3 S-Adenosyl-L-homocysteine (R01169, EC 2.1.1.44). Catalysed by L-histidine Nalpha-methyltransferase: egtD (DWG14_01147).
(3) gamma-L-Glutamyl-L-cysteine + Hercynine => gamma-L-Glutamyl-S-(hercyn-2-yl)-L-cysteine S-oxide. Hercynine + gamma-L-Glutamyl-L-cysteine + Oxygen <=> gamma-L-Glutamyl-S-(hercyn-2-yl)-L-cysteine S-oxide + H2O (R11013, EC 1.14.99.50). Catalysed by gamma-glutamyl hercynylcysteine S-oxide synthase: egtB (DWG14_01145).
(4) gamma-L-Glutamyl-S-(hercyn-2-yl)-L-cysteine S-oxide => S-(Hercyn-2-yl)-L-cysteine S-oxide. gamma-L-Glutamyl-S-(hercyn-2-yl)-L-cysteine S-oxide + H2O <=> S-(Hercyn-2-yl)-L-cysteine S-oxide + L-Glutamate (R11021, EC 3.5.1.118). Catalysed by gamma-glutamyl hercynylcysteine S-oxide hydrolase: egtC_1 (DWG14_01146).
(5) S-(Hercyn-2-yl)-L-cysteine S-oxide => Ergothioneine. Reaction R11023. No gene is listed for this step.

Zeaxanthin biosynthesis, lycopene => beta-carotene => zeaxanthin (module M01045, partly present):
(1) Lycopene <=> gamma-Carotene (R05341, EC 5.5.1.19). Catalysed by lycopene beta-cyclase: DWG14_00743.
(2) gamma-Carotene <=> beta-Carotene (R03824, EC 5.5.1.19). Catalysed by lycopene beta-cyclase: DWG14_00743.
(3) beta-Carotene <=> beta-Cryptoxanthin. Reaction R07558. No gene is listed for this step.
(4) beta-Cryptoxanthin <=> Zeaxanthin. Reaction R07559. No gene is listed for this step.

Further reactions:
- Malonyl-CoA <=> 3,5,7,9,11,13,15-Heptaoxo-hexadecanoyl-[acp]. 8 Malonyl-CoA + Acyl-carrier protein <=> 3,5,7,9,11,13,15-Heptaoxo-hexadecanoyl-[acp] + 8 CO2 + 8 CoA (R09258, EC 2.3.1.-). Catalysed by minimal PKS ketosynthase (KS/KS alpha): DWG14_07360; minimal PKS chain-length factor (CLF/KS beta): DWG14_07359; minimal PKS acyl carrier protein: DWG14_07358.
- 3,5,7,9,11,13,15-Heptaoxo-hexadecanoyl-[acp] <=> 7,9,12-Octaketide intermediate 1 (R09259). Catalysed by minimal PKS ketosynthase (KS/KS alpha): DWG14_07360; minimal PKS chain-length factor (CLF/KS beta): DWG14_07359; minimal PKS acyl carrier protein: DWG14_07358.
- 7,9,12-Octaketide intermediate 1 <=> 7,9,12-Octaketide intermediate 2. 7,9,12-Octaketide intermediate 1 + NADPH + H+ <=> 7,9,12-Octaketide intermediate 2 + NADP+ (R09262, EC 1.1.1.-). Catalysed by ketoreductase: actIII_2 (DWG14_07357).
